One subsystem of Gut microbiome atlas model msp_0126, a genome-scale metabolic model of [Ruminococcus] torques (metagenomic species pangenome msp_0126): 12 reactions.
The model file names no subsystems; reactions are grouped by the subsystem or pathway that their identifiers have in BiGG, VMH, KEGG or MetaCyc, so a group may be only a fragment of its pathway.

1. 2-Acetolactate pyruvate-lyase (carboxylating), EC 2.2.1.6, 4.1.3.18
   2 Pyruvate + H+ => CO2 + ALCTT  (cytosol)

2. 2,3-Dihydroxy-3-methylbutanoate:NADP+ oxidoreductase (isomerizing), EC 1.1.1.86
   NADPH + H+ + ALCTT => NADP + 2,3-Dihydroxy-isovalerate  (cytosol)

3. 2,3-Dihydroxy-3-methylbutanoate hydro-lyase, EC 4.2.1.9
   2,3-Dihydroxy-isovalerate => H2O + 3-Methyl-2-oxobutanoate  (cytosol)

4. (R)-Pantoate:NADP+ 2-oxidoreductase, EC 1.1.1.169
   NADPH + H+ + 2-Dehydropantoate => NADP + Pantoate  (cytosol)

5. ATP:pantothenate 4'-phosphotransferase, EC 2.7.1.33, 2.7.1.34
   ATP + Pantetheine => ADP + Phosphopantetheine  (cytosol)

6. ATP:pantetheine-4'-phosphate adenylyltransferase, EC 2.7.7.3
   ATP + Phosphopantetheine <=> PPi + Dephospho-CoA  (cytosol)

7. ATP:dephospho-CoA 3'-phosphotransferase, EC 2.7.1.24
   ATP + Dephospho-CoA => ADP + CoA  (cytosol)

8. ATP:pantothenate 4'-phosphotransferase, EC 2.7.1.33
   ATP + N-Pantothenoylcysteine <=> ADP + (R)-4'-Phosphopantothenoyl-L-cysteine  (cytosol)

9. N-[(R)-4'-Phosphopantothenoyl]-L-cysteine carboxy-lyase, EC 4.1.1.36
   H+ + (R)-4'-Phosphopantothenoyl-L-cysteine => CO2 + Phosphopantetheine  (cytosol)

10. CoA:apo-[acyl-carrier-protein] pantetheinephosphotransferase, EC 2.7.8.7
   CoA + apo-ACP => Adenosine 3-5-bisphosphate + ACP  (cytosol)

11. ATP:pantothenate 4'-phosphotransferase, EC 2.7.1.33
   ATP + PAN => ADP + 4-phosphopantothenate  (cytosol)

12. phosphopantothenate-cysteine ligase, EC 6.3.2.5
   CTP + L-Cysteine + 4-phosphopantothenate => PPi + CMP + (R)-4'-Phosphopantothenoyl-L-cysteine  (cytosol)

Subsystem: Pantothenate and CoA biosynthesis